One subsystem of GCA_001025215.1 (dienerlab/2026_strain_course), a genome-scale metabolic model of an organism or community that the file does not name: 6 reactions and 4 genes.

- H2O + NAD → 2 H+ + AMP + Nicotinamide ribonucleotide in the cytosol. NAD+ phosphohydrolase (EC 3.6.1.23, 3.6.1.9), encoded by AP012330_1_1168 or AP012330_1_1555.
- ATP + Nicotinamide ribonucleotide ⇌ PPi + NAD in the cytosol. ATP:nicotinamide-nucleotide adenylyltransferase (EC 2.7.7.18), encoded by AP012330_1_998.
- ATP + NH3 + Deamido-NAD → PPi + 2 H+ + NAD + AMP in the cytosol. deamido-NAD+:ammonia ligase (AMP-forming) (EC 6.3.5.1), encoded by AP012330_1_1106.
- H2O + ATP + L-Glutamine + Deamido-NAD → PPi + 2 H+ + NAD + AMP + L-Glutamate in the cytosol. Deamido-NAD+:L-glutamine amido-ligase (AMP-forming) (EC 6.3.5.1), encoded by AP012330_1_1106.
- H2O + Deamido-NAD → 2 H+ + AMP + Nicotinate ribonucleotide in the cytosol. Deamino-NAD+ nucleotidohydrolase (EC 3.6.1.23, 3.6.1.9), encoded by AP012330_1_1168 or AP012330_1_1555.
- ATP + Nicotinate ribonucleotide ⇌ PPi + Deamido-NAD in the cytosol. ATP:nicotinamide-nucleotide adenylyltransferase (EC 2.7.7.18), encoded by AP012330_1_998.

Subsystem: NAD salvage pathway II (PNC IV cycle)